AGORA2 Escherichia coli 2866750: Nucleotide interconversion
Organism: Escherichia coli 2866750
85 reactions and 72 genes.

1. 2,3-Cyclic UMP 3-nucleotidohydrolase (23PDE2), EC 3.1.4.16
   2,3-cyclic UMP(1-) + H2O => 3-UMP(2-) + H+  (cytosol)
   Genes: EC2866750_RS24100 or WP_001388792.1

2. 2,3-Cyclic CMP 3-nucleotidohydrolase (23PDE4), EC 3.1.4.16
   2,3-Cyclic CMP + H2O => 3-cmp + H+  (cytosol)
   Genes: WP_001388792.1 or EC2866750_RS24100

3. 2,3-Cyclic AMP 3-nucleotidohydrolase (23PDE7), EC 3.1.4.16
   2,3-Cyclic AMP + H2O => 3-AMP(2-) + H+  (cytosol)
   Genes: WP_001388792.1 or EC2866750_RS24100

4. 2,3-Cyclic GMP 3-nucleotidohydrolase (23PDE9), EC 3.1.4.16
   2,3-Cyclic GMP + H2O => 3-GMP + H+  (cytosol)
   Genes: WP_001388792.1 or EC2866750_RS24100

5. Adenylate Kinase (ADK1), EC 2.7.4.3
   AMP + ATP <=> 2 ADP  (cytosol)
   Genes: 1116030.3.494_17.peg

6. adenylate kinase (Inorganic triphosphate) (ADK2), EC 2.7.4.3
   AMP + triphosphate(5-) <=> ADP + Diphosphate  (cytosol)
   Genes: WP_001220233.1 or EC2866750_RS02475

7. Adentylate Kinase (GTP) (ADK3), EC 2.7.4.10, 2.7.4.4
   AMP + GTP <=> ADP + GDP  (cytosol)
   Genes: 1116030.3.494_17.peg

8. Adenylate Cyclase (ADNCYC), EC 4.6.1.1
   ATP => 3,5-cyclic AMP(1-) + Diphosphate  (cytosol)
   Genes: (EC2866750_RS21760 or WP_001708297.1 or EC2866750_RS17650) or (WP_001708297.1 or EC2866750_RS17650 or EC2866750_RS21760)

9. 3, 5-Cyclic-Nucleotide Phosphodiesterase (PDE1), EC 3.1.4.17, 3.1.4.53
   3,5-cyclic AMP(1-) + H2O => AMP + H+  (cytosol)
   Genes: EC2866750_RS17535

10. ADPribose Diphosphatase (ADPRDP), EC 3.6.1.13
   ADPribose + H2O => AMP + 2 H+ + alpha-D-Ribose 5-phosphate  (cytosol)
   Genes: EC2866750_RS17545 or WP_000917117.1

11. AMP nucleosidase (AMPN), EC 3.2.2.4
   AMP + H2O => Adenine + alpha-D-Ribose 5-phosphate  (cytosol)
   Genes: EC2866750_RS10665 or WP_001060244.1

12. adenine deaminase (ADD), EC 3.5.4.2
   Adenine + H2O + H+ => Hypoxanthine + Ammonium  (cytosol)
   Genes: EC2866750_RS21030 or WP_001065695.1

13. hypoxanthine dehydrogenase (HXAND), EC 1.17.1.4
   H2O + Hypoxanthine + NAD+ => H+ + NADH + Xanthine  (cytosol)
   Genes: EC2866750_RS01470 or EC2866750_RS15935 or EC2866750_RS15940 or EC2866750_RS15945

14. Purine-Nucleoside Phosphorylase (Xanthosine) (PUNP7), EC 2.4.2.-, 2.4.2.1
   phosphate + xanthosine <=> alpha-D-Ribose 1-phosphate + Xanthine  (cytosol)
   Genes: EC2866750_RS24855 or WP_000224877.1

15. Purine-Nucleoside Phosphorylase (Adenosine) (PUNP1), EC 2.4.2.1
   Adenosine + phosphate <=> Adenine + alpha-D-Ribose 1-phosphate  (cytosol)
   Genes: EC2866750_RS24855 or WP_000224877.1

16. Ap4A hydrolase (AP4AH), EC 3.6.1.41
   P(1),P(4)-bis(5-adenosyl) tetraphosphate(4-) + H2O => 2 ADP + 2 H+  (cytosol)
   Genes: EC2866750_RS00245

17. 3, 5-Bisphosphate Nucleotidase (BPNT), EC 3.1.3.7, 3.1.3.97
   H2O + adenosine 3,5-bismonophosphate(4-) => AMP + phosphate  (cytosol)
   Genes: EC2866750_RS24105

18. 3,5-Cyclic-nucleotide 5-nucleotidohydrolase (CNNH)
   3,5-Cyclic nucleotide + H2O <=> Nucleoside 5-phosphate  (cytosol)
   Genes: EC2866750_RS17535

19. ATPcytidine 5-Phosphotransferase (CYTDK1), EC 2.7.1.213, 2.7.1.48
   ATP + Cytidine => ADP + CMP + H+  (cytosol)
   Genes: EC2866750_RS11025 or WP_001295424.1 or (EC2866750_RS15480 or WP_001544626.1)

20. cytidine kinase (GTP) (CYTDK2), EC 2.7.1.213, 2.7.1.48
   Cytidine + GTP => CMP + GDP + H+  (cytosol)
   Genes: EC2866750_RS11025 or WP_001295424.1 or (WP_001544626.1 or EC2866750_RS15480)

21. Cytidylate Kinase (CMP) (CYTK1), EC 2.7.4.14, 2.7.4.25
   ATP + CMP <=> ADP + CDP  (cytosol)
   Genes: EC2866750_RS04750 or WP_000125016.1

22. adenylate kinase (CTP) (ADK5)
   AMP + CTP <=> ADP + CDP  (cytosol)
   Genes: 1116030.3.494_17.peg

23. Nucleoside-Diphosphate Kinase (ATP:CDP) (NDPK3), EC 2.7.4.6
   ATP + CDP <=> ADP + CTP  (cytosol)
   Genes: EC2866750_RS13875 or WP_000963837.1

24. dCTP deaminase (DCTPD2), EC 3.5.4.13
   CTP + H2O + H+ => Ammonium + UTP  (cytosol)
   Genes: EC2866750_RS11020

25. CTP Synthase (NH3) (CTPS1), EC 6.3.4.2
   ATP + Ammonium + UTP => ADP + CTP + 2 H+ + phosphate  (cytosol)
   Genes: EC2866750_RS15360 or (EC2866750_RS18420 or WP_001388528.1)

26. ribonucleoside-triphosphate reductase (CTP) (RNTR3), EC 1.17.4.2
   CTP + Reduced thioredoxin => dCTP + H2O + Oxidized thioredoxin  (cytosol)
   Genes: EC2866750_RS24205

27. adenylate kinase (dCTP) (ADK8)
   AMP + dCTP <=> ADP + dCDP  (cytosol)
   Genes: 1116030.3.494_17.peg

28. Cytidylate Kinase (dCMP) (CYTK2), EC 2.7.4.13, 2.7.4.14, 2.7.4.25
   ATP + dCMP <=> ADP + dCDP  (cytosol)
   Genes: EC2866750_RS04750 or WP_000125016.1

29. Nucleoside-Diphosphate Kinase (ATP:dCDP) (NDPK7), EC 2.7.4.6
   ATP + dCDP <=> ADP + dCTP  (cytosol)
   Genes: EC2866750_RS13875 or WP_000963837.1

30. dCTP deaminase (DCTPD), EC 3.5.4.13
   dCTP + H2O + H+ => dUTP + Ammonium  (cytosol)
   Genes: EC2866750_RS11020

31. adenylate kinase (dUTP) (ADK11)
   AMP + dUTP <=> ADP + dUDP  (cytosol)
   Genes: 1116030.3.494_17.peg

32. Nucleoside-Diphosphate Kinase (ATP:dUDP) (NDPK6), EC 2.7.4.6
   ATP + dUDP <=> ADP + dUTP  (cytosol)
   Genes: EC2866750_RS13875 or WP_000963837.1

33. ATP:dUMP Phosphotransferase (URIDK3), EC 3.2.1.18
   ATP + dUMP <=> ADP + dUDP  (cytosol)
   Genes: EC2866750_RS23300 or WP_001295237.1 or EC2866750_RS20925

34. UTPcytidine 5-phosphotransferase (CYTDK4), EC 2.7.1.48
   Cytidine + UTP => CMP + H+ + UDP  (cytosol)
   Genes: EC2866750_RS11025 or WP_001295424.1 or (EC2866750_RS15480 or WP_001544626.1)

35. Nucleoside-Diphosphate Kinase (ATP:UDP) (NDPK2), EC 2.7.4.6
   ATP + UDP <=> ADP + UTP  (cytosol)
   Genes: 1116030.3.2723_16.peg

36. ribonucleoside-triphosphate reductase (UTP) (RNTR4), EC 1.17.4.2
   Reduced thioredoxin + UTP => dUTP + H2O + Oxidized thioredoxin  (cytosol)
   Genes: EC2866750_RS24205

37. Uridine triphosphate:AMP phosphotransferase (UTPATPT), EC 2.7.4.10
   AMP + UTP <=> ADP + UDP  (cytosol)
   Genes: 1116030.3.494_17.peg

38. Ribonucleoside-Diphosphate Reductase (CDP) (RNDR3), EC 1.17.4.1
   CDP + Reduced thioredoxin => dCDP + H2O + Oxidized thioredoxin  (cytosol)
   Genes: EC2866750_RS12005 or (EC2866750_RS14805 and EC2866750_RS14795 and EC2866750_RS14800) or EC2866750_RS12000

39. Deoxyguanylate Kinase (dGMP:ATP) (DGK1), EC 2.7.4.12, 2.7.4.13, 2.7.4.8
   ATP + dGMP <=> ADP + dGDP  (cytosol)
   Genes: (EC2866750_RS20925 or WP_001295237.1 or EC2866750_RS23300) or (WP_001295237.1 or EC2866750_RS20925 or EC2866750_RS23300)

40. adenylate kinase (dGTP) (ADK9)
   AMP + dGTP <=> ADP + dGDP  (cytosol)
   Genes: 1116030.3.494_17.peg

41. Nucleoside-Diphosphate Kinase (ATP:dGDP) (NDPK5), EC 2.7.4.6
   ATP + dGDP <=> ADP + dGTP  (cytosol)
   Genes: EC2866750_RS13875 or WP_000963837.1

42. Deoxyuridine Kinase (ATP:Deoxyuridine) (DURIK1), EC 2.7.1.145, 2.7.1.21
   ATP + Deoxyuridine => ADP + dUMP + H+  (cytosol)
   Genes: (EC2866750_RS06600 or WP_000068079.1) or WP_001173673.1

43. Thymidylate Synthase (TMDS), EC 2.1.1.45
   dUMP + 5,10-Methylenetetrahydrofolate => 7,8-Dihydrofolate + dTMP  (cytosol)
   Genes: 1116030.3.3084_20.peg

44. DTMP Kinase (DTMPK), EC 2.7.4.12, 2.7.4.13, 2.7.4.9
   ATP + dTMP => ADP + dTDP  (cytosol)
   Genes: EC2866750_RS05705 or WP_001257000.1

45. adenylate kinase (dTTP) (ADK10)
   AMP + dTTP <=> ADP + dTDP  (cytosol)
   Genes: 1116030.3.494_17.peg

46. Nucleoside-Diphosphate Kinase (ATP:dTDP) (NDPK4), EC 2.7.4.6
   ATP + dTDP <=> ADP + dTTP  (cytosol)
   Genes: EC2866750_RS13875 or WP_000963837.1

47. Deoxyuridine Phosphorylase (DURIPP), EC 2.4.2.1, 2.4.2.2, 2.4.2.3, 2.4.2.4
   Deoxyuridine + phosphate <=> 2-Deoxy-D-ribose 1-phosphate + uracil  (cytosol)
   Genes: EC2866750_RS24855 or WP_000224877.1

48. guanosine-5-triphosphate,3-diphosphate diphosphatase (GTPDPDP), EC 3.6.1.40
   Guanosine 3-diphosphate 5-triphosphate + H2O => H+ + phosphate + Guanosine 3,5-bis(diphosphate)  (cytosol)
   Genes: WP_001299253.1 or EC2866750_RS21615

49. guanosine-3,5-bis(diphosphate) 3-diphosphatase (PPGPPDP), EC 3.1.7.2
   H2O + Guanosine 3,5-bis(diphosphate) => GDP + Diphosphate  (cytosol)
   Genes: EC2866750_RS20935 or EC2866750_RS15380

50. Inosine hydrolase (INSH), EC 3.2.2.8
   H2O + Inosine => Hypoxanthine + D-ribose  (cytosol)
   Genes: (EC2866750_RS00120 or EC2866750_RS11650) or WP_001456723.1

51. Nucleoside-Diphosphate Kinase (ATP:GDP) (NDPK1), EC 2.7.4.6
   ATP + GDP <=> ADP + GTP  (cytosol)
   Genes: EC2866750_RS13875 or WP_000963837.1

52. Nucleoside-Diphosphate Kinase (ATP:DIDP) (NDPK10), EC 2.7.4.6
   ATP + dIDP <=> ADP + dITP(4-)  (cytosol)
   Genes: WP_000963837.1

53. ATP:nucleoside-phosphate phosphotransferase (NPPH)
   ATP + Nucleoside phosphate <=> ADP + Nucleoside diphosphate  (cytosol)
   Genes: EC2866750_RS23300 or WP_001295237.1 or EC2866750_RS20925

54. 5-Nucleotidase (dAMP) (NTD6), EC 3.1.3.5, 3.1.3.89
   dAMP(2-) + H2O => 2-deoxyadenosine + phosphate  (cytosol)
   Genes: EC2866750_RS02505

55. Deoxyadenosine Deaminase (DADA), EC 3.5.4.4
   2-deoxyadenosine + H2O + H+ => Deoxyinosine + Ammonium  (cytosol)
   Genes: WP_000567490.1 or EC2866750_RS08445

56. 5-Nucleotidase (AMP) (NTD7), EC 3.1.3.5
   AMP + H2O => Adenosine + phosphate  (cytosol)
   Genes: EC2866750_RS02505

57. Adenosine Kinase (ADNK1), EC 2.7.1.20, 2.7.1.74
   Adenosine + ATP => ADP + AMP + H+  (cytosol)
   Genes: EC2866750_RS00510 or WP_001269527.1

58. 5-Nucleotidase (dGMP) (NTD8), EC 3.1.3.5, 3.1.3.89
   dGMP + H2O => Deoxyguanosine + phosphate  (cytosol)
   Genes: EC2866750_RS02505

59. 3, 5-Cyclic-Nucleotide Phosphodiesterase (PDE4), EC 3.1.4.17, 3.1.4.35
   3,5-cyclic GMP(1-) + H2O => GMP + H+  (cytosol)
   Genes: EC2866750_RS17535

60. Guanylate Kinase (GMP:ATP) (GK1), EC 2.7.4.8
   ATP + GMP <=> ADP + GDP  (cytosol)
   Genes: (EC2866750_RS23300 or WP_001295237.1 or EC2866750_RS20925) or (EC2866750_RS20925 or WP_001295237.1 or EC2866750_RS23300)

61. guanylate kinase (GMPdATP) (GK2), EC 2.7.4.8
   dATP + GMP <=> dADP + GDP  (cytosol)
   Genes: EC2866750_RS23300 or WP_001295237.1 or EC2866750_RS20925

62. adenylate kinase (dATP) (ADK7)
   AMP + dATP <=> ADP + dADP  (cytosol)
   Genes: 1116030.3.494_17.peg

63. Nucleoside-Diphosphate Kinase (ATP:dADP) (NDPK8), EC 2.7.4.6
   ATP + dADP <=> ADP + dATP  (cytosol)
   Genes: EC2866750_RS13875 or WP_000963837.1

64. ATP:AMP Phosphotransferase Ec:2.7.4.11 (r0345)
   ATP + dAMP(2-) <=> ADP + dADP  (cytosol)
   Genes: EC2866750_RS02475 or WP_001220233.1

65. GMP Reductase (GMPR), EC 1.7.1.7
   GMP + 2 H+ + NADPH => IMP + NADP+ + Ammonium  (cytosol)
   Genes: 1116030.3.101.peg

66. Adenylosuccinate Synthase (ADSS), EC 6.3.4.4
   L-aspartate + GTP + IMP => N6-(1,2-Dicarboxyethyl)-AMP + GDP + 2 H+ + phosphate  (cytosol)
   Genes: 1116030.3.4692.peg

67. IMP Dehydrogenase (IMPD), EC 1.1.1.205
   H2O + IMP + NAD+ => H+ + NADH + Xanthosine 5-phosphate  (cytosol)
   Genes: 1116030.3.2712_19.peg

68. GMP Synthase (GMPS2), EC 6.3.5.2
   ATP + L-glutamine + H2O + Xanthosine 5-phosphate => AMP + L-glutamate + GMP + 2 H+ + Diphosphate  (cytosol)
   Genes: 1116030.3.2713_17.peg

69. 5-Nucleotidase (GMP) (NTD9), EC 3.1.3.5
   GMP + H2O => Guanosine + phosphate  (cytosol)
   Genes: EC2866750_RS02505

70. Guanosine ribohydrolase (GNNUC), EC 3.2.2.1
   Guanosine + H2O => Guanine + D-ribose  (cytosol)
   Genes: EC2866750_RS00120 or EC2866750_RS11650

71. guanosine kinase (GSNK), EC 2.7.1.73
   ATP + Guanosine => ADP + GMP + H+  (cytosol)
   Genes: EC2866750_RS02490

72. Guanosine Aminohydrolase (r1384), EC 3.5.4.15
   Guanosine + H2O + H+ <=> Ammonium + xanthosine  (cytosol)
   Genes: EC2866750_RS10830

73. Xanthosine hydrolase (XTSNH), EC 3.2.2.8
   H2O + xanthosine => D-ribose + Xanthine  (cytosol)
   Genes: EC2866750_RS00120 or EC2866750_RS11650

74. 5-Nucleotidase (XMP) (NTD10), EC 3.1.3.5
   H2O + Xanthosine 5-phosphate => phosphate + xanthosine  (cytosol)
   Genes: EC2866750_RS02505

75. Ribonucleoside-Diphosphate Reductase (ADP) (RNDR1), EC 1.17.4.1
   ADP + Reduced thioredoxin => dADP + H2O + Oxidized thioredoxin  (cytosol)
   Genes: EC2866750_RS12005 or (EC2866750_RS14800 and EC2866750_RS14795 and EC2866750_RS14805) or EC2866750_RS12000

76. Ribonucleoside-Diphosphate Reductase (GDP) (RNDR2), EC 1.17.4.1
   GDP + Reduced thioredoxin => dGDP + H2O + Oxidized thioredoxin  (cytosol)
   Genes: EC2866750_RS12005 or (EC2866750_RS14795 and EC2866750_RS14805 and EC2866750_RS14800) or EC2866750_RS12000

77. Ribonucleoside-Diphosphate Reductase (UDP) (RNDR4), EC 1.17.4.1
   Reduced thioredoxin + UDP => dUDP + H2O + Oxidized thioredoxin  (cytosol)
   Genes: EC2866750_RS12005 or (EC2866750_RS14795 and EC2866750_RS14805 and EC2866750_RS14800) or EC2866750_RS12000

78. ribonucleoside-triphosphate reductase (ATP) (RNTR1), EC 1.17.4.2
   ATP + Reduced thioredoxin => dATP + H2O + Oxidized thioredoxin  (cytosol)
   Genes: EC2866750_RS24205

79. ribonucleoside-triphosphate reductase (GTP) (RNTR2), EC 1.17.4.2
   GTP + Reduced thioredoxin => dGTP + H2O + Oxidized thioredoxin  (cytosol)
   Genes: EC2866750_RS24205

80. Sulfate Adenylyltransferase (SADT), EC 2.7.7.4
   ATP + H+ + sulfate => 5-adenylyl sulfate(2-) + Diphosphate  (cytosol)
   Genes: 1116030.3.2986_9.peg or 1116030.3.2987_10.peg

81. Adenylyl-Sulfate Kinase (ADSK), EC 2.7.1.25
   5-adenylyl sulfate(2-) + ATP => ADP + H+ + Phosphoadenosine phosphosulfate  (cytosol)
   Genes: 1116030.3.2985.peg

82. Thymidine Kinase (ATP:Thymidine) (TMDK1), EC 2.7.1.145, 2.7.1.21
   ATP + Thymidine => ADP + dTMP + H+  (cytosol)
   Genes: (EC2866750_RS06600 or WP_000068079.1) or WP_001173673.1

83. UMP Kinase (UMPK), EC 2.7.4.14, 2.7.4.22, 2.7.4.4
   ATP + UMP <=> ADP + UDP  (cytosol)
   Genes: (EC2866750_RS02475 or WP_001220233.1) or (EC2866750_RS23300 or EC2866750_RS20925 or WP_001295237.1)

84. ITPcytidine 5-phosphotransferase (CYTDK3), EC 2.7.4.14
   Cytidine + ITP(3-) => CMP + H+ + IDP(3-)  (cytosol)
   Genes: (EC2866750_RS04750 or WP_000125016.1) or (WP_001544626.1 or EC2866750_RS15480)

85. Nucleoside-Diphosphate Kinase (ATP:IDP) (NDPK9), EC 2.7.4.6
   ATP + IDP(3-) <=> ADP + ITP(3-)  (cytosol)
   Genes: EC2866750_RS13875 or WP_000963837.1

Genes: EC2866750_RS24100, WP_001388792.1, EC2866750_RS21030, WP_001065695.1, 1116030.3.494_17.peg, WP_001220233.1, EC2866750_RS02475, EC2866750_RS21760, WP_001708297.1, EC2866750_RS17650, EC2866750_RS00510, WP_001269527.1, EC2866750_RS17545, WP_000917117.1, 1116030.3.2985.peg, 1116030.3.4692.peg, EC2866750_RS10665, WP_001060244.1, EC2866750_RS00245, EC2866750_RS24105, EC2866750_RS17535, EC2866750_RS15360, EC2866750_RS18420, WP_001388528.1, EC2866750_RS11025, WP_001295424.1, EC2866750_RS15480, WP_001544626.1, EC2866750_RS04750, WP_000125016.1, WP_000567490.1, EC2866750_RS08445, EC2866750_RS11020, EC2866750_RS20925, WP_001295237.1, EC2866750_RS23300, EC2866750_RS05705, WP_001257000.1, EC2866750_RS06600, WP_000068079.1, WP_001173673.1, EC2866750_RS24855, WP_000224877.1, 1116030.3.101.peg, 1116030.3.2713_17.peg, EC2866750_RS00120, EC2866750_RS11650, EC2866750_RS02490, WP_001299253.1, EC2866750_RS21615, EC2866750_RS01470, EC2866750_RS15935, EC2866750_RS15940, EC2866750_RS15945, 1116030.3.2712_19.peg, WP_001456723.1, EC2866750_RS13875, WP_000963837.1, 1116030.3.2723_16.peg, EC2866750_RS02505, EC2866750_RS20935, EC2866750_RS15380, EC2866750_RS12005, EC2866750_RS14800, EC2866750_RS14795, EC2866750_RS14805, EC2866750_RS12000, EC2866750_RS24205, 1116030.3.2986_9.peg, 1116030.3.2987_10.peg, 1116030.3.3084_20.peg, EC2866750_RS10830